One subsystem of AGORA2 Escherichia coli KTE108, a genome-scale metabolic model of Escherichia coli KTE108, version 2.01: 6 reactions and 11 genes.

reaction | equation | compartment | EC | gene rule | PMID
Retinol Dehydrogenase (All-Trans) | NAD+ + All-trans-Retinol <-> H+ + NADH + All-trans-Retinal | cytosol | 1.1.1.1, 1.1.1.105 | A1WU_RS20325 or WP_000855625.1 or A1WU_RS14050 or A1WU_RS16380 or WP_001058802.1 or A1WU_RS01845 or A1WU_RS09710 | -
Retinal Dehydrogenase | H2O + NAD+ + All-trans-Retinal -> 2 H+ + NADH + all-trans-retinoate | cytosol | 1.2.1.36 | A1WU_RS08795 | -
Retinol Isomerase (11-Cis) | All-trans-Retinol <-> 11-cis-retinol | cytosol | 5.2.1.7 | WP_001216325.1 | -
Long-Chain-Alcohol O-Fatty-Acyltransferase | Palmitoyl-CoA (n-C16:0CoA) + 11-cis-retinol <-> 11-Cis-Retinyl-Palmitate + CoA | cytosol | 2.3.1.75, 2.3.1.76, 2.3.1.135 | A1WU_RS03860 or WP_000086718.1 | -
Acyl-CoA:retinol O-acyltransferase | Acyl coenzyme A + All-trans-Retinol <-> Retinyl Ester + CoA + H+ | cytosol | - | WP_000086718.1 or A1WU_RS03860 | -
retinal:NAD+ oxidoreductase | 9-cis-Retinal + H2O + NAD+ <-> 9-cis-retinoate + 2 H+ + NADH | cytosol | - | A1WU_RS08795 | -

Genes: A1WU_RS03860, WP_000086718.1, A1WU_RS08795, A1WU_RS20325, WP_000855625.1, A1WU_RS14050, A1WU_RS16380, WP_001058802.1, A1WU_RS01845, A1WU_RS09710, WP_001216325.1

Subsystem: Vitamin A metabolism